Alanine and aspartate metabolism in Citrobacter sp KTE32
Subsystem of AGORA2 Citrobacter sp KTE32, a genome-scale metabolic model of Citrobacter sp KTE32, version 2.01. It holds 10 reactions and 12 genes.

1. Alanine Racemase, EC 5.1.1.1
   L-alanine <=> D-alanine  (cytosol)
   Genes: WEU_RS10995 or WEU_RS22395

2. D-alanine--D-alanine ligase (EC 6.3.2.4)
   2 D-alanine + ATP => ADP + D-Alanyl-D-alanine + H+ + phosphate  (cytosol)

3. D-Amino acid dehydrogenase, EC 1.4.99.1
   D-alanine + FAD + H2O => FADH2 + Ammonium + Pyruvate  (cytosol)
   Genes: WEU_RS10990

4. Argininosuccinate Lyase, EC 4.3.2.1
   N(omega)-(L-Arginino)succinate <=> L-arginine + Fumarate  (cytosol)
   Genes: WEU_RS00355

5. Argininosuccinate Synthase, EC 6.3.4.5
   L-aspartate + ATP + L-citrulline => AMP + N(omega)-(L-Arginino)succinate + H+ + Diphosphate  (cytosol)
   Genes: WEU_RS04150

6. Asparagine Synthase (Glutamine-Hydrolysing), EC 6.3.5.4
   L-aspartate + ATP + L-glutamine + H2O => AMP + L-asparagine + L-glutamate + H+ + Diphosphate  (cytosol)
   Genes: WEU_RS17555

7. L-Asparagine Amidohydrolase / Cyanoamino Acid Metabolism / Nitrogen Metabolism Ec:3.5.1.1 Ec:3.5.1.38
   L-asparagine + H2O => L-aspartate + Ammonium  (cytosol)
   Genes: WEU_RS05170

8. asparagine synthetase, EC 6.3.1.1
   L-aspartate + ATP + Ammonium => AMP + L-asparagine + H+ + Diphosphate  (cytosol)
   Genes: WEU_RS01445

9. L-aspartase, EC 4.3.1.1
   L-aspartate => Fumarate + Ammonium  (cytosol)
   Genes: WEU_RS21965

10. Aspartate Transaminase, EC 2.6.1.1
   2-Oxoglutarate + L-aspartate <=> L-glutamate + Oxaloacetate  (cytosol)
   Genes: WEU_RS06775 or WEU_RS18555 or WEU_RS16220